Microbial metabolism in diverse environments - Methylobacterium oryzae (part 2 of 2)
KEGG pathway mor01120
Organism: Methylobacterium oryzae (Prokaryotes > Bacteria > Alphaproteobacteria > Methylobacterium)
The steps and any description are KEGG's general ones. This genome's genes are matched to them by orthology.

Further reactions:
- Uroporphyrinogen III <=> Precorrin 2. 2 S-Adenosyl-L-methionine + Uroporphyrinogen III <=> 2 S-Adenosyl-L-homocysteine + Precorrin 2 (R03194, EC 2.1.1.107). Catalysed by uroporphyrin-III C-methyltransferase / precorrin-2 dehydrogenase / sirohydrochlorin ferrochelatase: MOC_2718.
- Precorrin 2 <=> Sirohydrochlorin. Precorrin 2 + NAD+ <=> Sirohydrochlorin + NADH + H+ (R03947, EC 1.3.1.76). Catalysed by uroporphyrin-III C-methyltransferase / precorrin-2 dehydrogenase / sirohydrochlorin ferrochelatase: MOC_2718.
- 3-Phospho-D-glycerate <=> 3-Phosphonooxypyruvate. 3-Phospho-D-glycerate + NAD+ <=> 3-Phosphonooxypyruvate + NADH + H+ (R01513, EC 1.1.1.95). Catalysed by D-3-phosphoglycerate dehydrogenase / 2-oxoglutarate reductase: MOC_1767, MOC_1849, MOC_2890, MOC_3914, MOC_5075.
- D-Fructose 6-phosphate <=> D-Erythrose 4-phosphate. D-Fructose 6-phosphate + Orthophosphate <=> Acetyl phosphate + D-Erythrose 4-phosphate + H2O (R00761, EC 4.1.2.22). Catalysed by xylulose-5-phosphate/fructose-6-phosphate phosphoketolase: MOC_4602.
- D-Ribose 5-phosphate <=> 5-Phospho-alpha-D-ribose 1-diphosphate. ATP + D-Ribose 5-phosphate <=> AMP + 5-Phospho-alpha-D-ribose 1-diphosphate (R01049, EC 2.7.6.1). Catalysed by ribose-phosphate pyrophosphokinase: MOC_1863.
- N6-Hydroxy-L-lysine <=> N6-Acetyl-N6-hydroxy-L-lysine. Acetyl-CoA + N6-Hydroxy-L-lysine <=> CoA + N6-Acetyl-N6-hydroxy-L-lysine (R03168, EC 2.3.1.102). Catalysed by acetyl CoA:N6-hydroxylysine acetyl transferase: MOC_1706.
- D-Lysine <=> 6-Amino-2-oxohexanoate. D-Lysine + 2-Oxo acid <=> 6-Amino-2-oxohexanoate + D-Amino acid (R02851, EC 2.6.1.21). Catalysed by D-alanine transaminase: MOC_6220.
- L-Serine <=> O-Acetyl-L-serine. L-Serine + Acetyl-CoA <=> O-Acetyl-L-serine + CoA (R00586, EC 2.3.1.30). Catalysed by serine O-acetyltransferase: MOC_1770, cysE (MOC_4321), MOC_6055, MOC_6056.
- Hydrogen sulfide + O-Acetyl-L-serine <=> Acetate + L-Cysteine. O-Acetyl-L-serine + Hydrogen sulfide <=> L-Cysteine + Acetate (R00897, EC 2.5.1.47). Catalysed by cysteine synthase: MOC_1322, cysK (MOC_3869).
- L-Serine <=> 5,10-Methylenetetrahydromethanopterin. L-Serine + 5,6,7,8-Tetrahydromethanopterin <=> 5,10-Methylenetetrahydromethanopterin + Glycine + H2O (R09099, EC 2.1.2.1). Catalysed by glycine hydroxymethyltransferase: MOC_4517.
- 5,10-Methylenetetrahydromethanopterin <=> 5,10-Methenyltetrahydromethanopterin. 5,10-Methylenetetrahydromethanopterin + NADP+ <=> 5,10-Methenyltetrahydromethanopterin + NADPH (R08059, EC 1.5.1.-). Catalysed by methylenetetrahydrofolate/methylenetetrahydromethanopterin dehydrogenase (NADP+): MOC_4192; methylene-tetrahydromethanopterin dehydrogenase: MOC_0683.
- 2-Phospho-D-glycerate <=> 3-Phospho-D-glycerate (R01518, EC 5.4.2.11, 5.4.2.12). Catalysed by 2,3-bisphosphoglycerate-dependent phosphoglycerate mutase: MOC_0117; 2,3-bisphosphoglycerate-independent phosphoglycerate mutase: gpmI (MOC_5254).
- alpha-D-Glucose 6-phosphate <=> beta-D-Fructose 6-phosphate (R02740, EC 5.3.1.9). Catalysed by transaldolase / glucose-6-phosphate isomerase: MOC_2731.
- 4-Maleylacetoacetate <=> 4-Fumarylacetoacetate (R03181, EC 5.2.1.2). Catalysed by maleylacetoacetate isomerase: maiA (MOC_4204).
- 3-Fumarylpyruvate <=> Fumarate + Pyruvate. 3-Fumarylpyruvate + H2O <=> Fumarate + Pyruvate (R01085, EC 3.7.1.20). Catalysed by fumarylpyruvate hydrolase: MOC_3428, MOC_3891.
- 4-Hydroxybenzoate <=> Phenol. 4-Hydroxybenzoate <=> Phenol + CO2 (R01238, EC 4.1.1.61). Catalysed by flavin prenyltransferase: MOC_3632.
- Formate <=> CO2. Formate + NAD+ <=> H+ + CO2 + NADH (R00519, EC 1.17.1.9). Catalysed by formate dehydrogenase major subunit: MOC_1313, MOC_1314, MOC_5700; formate dehydrogenase iron-sulfur subunit: fdxH (MOC_1312), MOC_5699; formate dehydrogenase subunit delta: MOC_5701; formate dehydrogenase subunit gamma: MOC_1311, MOC_5698.
- Formylmethanofuran <=> Formate. Formylmethanofuran + H2O <=> Formate + Methanofuran (R08060, EC 1.2.7.12). Catalysed by formylmethanofuran dehydrogenase subunit A: MOC_0680; formylmethanofuran dehydrogenase subunit B: MOC_0681; formylmethanofuran dehydrogenase subunit C: MOC_0678.
- S-(Hydroxymethyl)glutathione <=> S-Formylglutathione. S-(Hydroxymethyl)glutathione + NAD+ <=> S-Formylglutathione + NADH + H+ (R06983, EC 1.1.1.284). Catalysed by S-(hydroxymethyl)glutathione dehydrogenase / alcohol dehydrogenase: MOC_0294.
- S-Formylglutathione <=> Formate. S-Formylglutathione + H2O <=> Formate + Glutathione (R00527, EC 3.1.2.12). Catalysed by S-formylglutathione hydrolase: fghA (MOC_0293).
- Formaldehyde <=> 5,10-Methylenetetrahydromethanopterin. 5,6,7,8-Tetrahydromethanopterin + Formaldehyde <=> 5,10-Methylenetetrahydromethanopterin + H2O (R08058, EC 4.2.1.147). Catalysed by 5,6,7,8-tetrahydromethanopterin hydro-lyase: MOC_0688, MOC_2407, fae (MOC_5126).
- D-Gluconic acid <=> 6-Phospho-D-gluconate. ATP + D-Gluconic acid <=> ADP + 6-Phospho-D-gluconate (R01737, EC 2.7.1.12). Catalysed by gluconokinase: MOC_4317.
- L-Aspartate 4-semialdehyde <=> (2S,4S)-4-Hydroxy-2,3,4,5-tetrahydrodipicolinate. L-Aspartate 4-semialdehyde + Pyruvate <=> (2S,4S)-4-Hydroxy-2,3,4,5-tetrahydrodipicolinate + H2O (R10147, EC 4.3.3.7). Catalysed by 4-hydroxy-tetrahydrodipicolinate synthase: MOC_1237, MOC_1905, dapA (MOC_2296).
- Pimeloyl-CoA <=> 6-Carboxyhex-2-enoyl-CoA. Pimeloyl-CoA + NAD+ <=> 6-Carboxyhex-2-enoyl-CoA + NADH + H+ (R05311, EC 1.3.1.62). Catalysed by pimeloyl-CoA dehydrogenase large subunit: MOC_1280; pimeloyl-CoA dehydrogenase small subunit: MOC_1281.
- 3-Hydroxypimeloyl-CoA <=> 3-Oxopimeloyl-CoA. 3-Hydroxypimeloyl-CoA + NAD+ <=> 3-Oxopimeloyl-CoA + NADH + H+ (R05305, EC 1.1.1.35). Catalysed by 3-hydroxyacyl-CoA dehydrogenase / enoyl-CoA hydratase / 3-hydroxybutyryl-CoA epimerase: MOC_0005; 3-hydroxyacyl-CoA dehydrogenase: MOC_1277, MOC_3767.
- 3-Oxopimeloyl-CoA <=> Glutaryl-CoA. 3-Oxopimeloyl-CoA + CoA <=> Glutaryl-CoA + Acetyl-CoA (R05586, EC 2.3.1.16). Catalysed by acetyl-CoA acyltransferase: MOC_3766.
- Xanthine <=> Urate. Xanthine + NAD+ + H2O <=> Urate + NADH + H+ (R02103, EC 1.17.1.4). Catalysed by xanthine dehydrogenase YagR molybdenum-binding subunit: MOC_1716, MOC_1906, MOC_4916, MOC_5145, MOC_6037; xanthine dehydrogenase YagS FAD-binding subunit: MOC_1907, MOC_4915, MOC_5144, MOC_6038; xanthine dehydrogenase YagT iron-sulfur-binding subunit: MOC_1908, MOC_4914, MOC_5143, MOC_6039.
- Urate <=> 5-Hydroxyisourate. Urate + Oxygen + H2O <=> 5-Hydroxyisourate + Hydrogen peroxide (R02106, EC 1.7.3.3). Catalysed by urate oxidase: pucL (MOC_0208).
- 5-Hydroxyisourate <=> 5-Hydroxy-2-oxo-4-ureido-2,5-dihydro-1H-imidazole-5-carboxylate. 5-Hydroxyisourate + H2O <=> 5-Hydroxy-2-oxo-4-ureido-2,5-dihydro-1H-imidazole-5-carboxylate (R06601, EC 3.5.2.17). Catalysed by 5-hydroxyisourate hydrolase: MOC_1477, uraH (MOC_3824).
- Urea <=> HCO3- + Ammonia. Urea + 2 H2O <=> HCO3- + 2 Ammonia (R13420, EC 3.5.1.5). Catalysed by urease subunit alpha: ureC (MOC_3229); urease subunit gamma/beta: MOC_3228.
- Ammonia <=> L-Glutamine. ATP + L-Glutamate + Ammonia <=> ADP + Orthophosphate + L-Glutamine (R00253, EC 6.3.1.2). Catalysed by glutamine synthetase: glnA (MOC_5837), MOC_5839.
- (S)-Ureidoglycine <=> (S)-Ureidoglycolate. (S)-Ureidoglycine + H2O <=> (S)-Ureidoglycolate + Ammonia (R05554, EC 3.5.3.26). Catalysed by (S)-ureidoglycine aminohydrolase: MOC_3377.
- (S)-Allantoin <=> (R)(-)-Allantoin (R03925, EC 5.1.99.3). Catalysed by allantoin racemase: MOC_1475, MOC_5848.
- 1,3,7-Trimethyluric acid <=> 3,6,8-Trimethylallantoin. 1,3,7-Trimethyluric acid + Oxygen + 2 H2O <=> 3,6,8-Trimethylallantoin + CO2 + Hydrogen peroxide (R07981, EC 1.7.3.3). Catalysed by urate oxidase: pucL.
- Acrylic acid <=> Propenoyl-CoA. Acetyl-CoA + Acrylic acid <=> Acetate + Propenoyl-CoA (R05509, EC 2.8.3.12). Catalysed by glutaconate CoA-transferase, subunit A: MOC_0373; glutaconate CoA-transferase, subunit B: MOC_0372.
- Acrylic acid <=> Acrylamide. Acrylic acid + Ammonia <=> Acrylamide + H2O (R05551, EC 3.5.1.4). Catalysed by amidase: MOC_0444, MOC_1109, MOC_3832, MOC_5482, MOC_5886, MOC_6081.
- Acrylamide <=> Acrylonitrile. Acrylamide <=> Acrylonitrile + H2O (R05379, EC 4.2.1.84). Catalysed by nitrile hydratase subunit alpha: MOC_1118; nitrile hydratase subunit beta: MOC_1119.
- 3'-Phosphoadenylyl sulfate <=> Adenylyl sulfate. 3'-Phosphoadenylyl sulfate + H2O <=> Adenylyl sulfate + Orthophosphate (R00508, EC 3.1.3.7). Catalysed by 3'(2'), 5'-bisphosphate nucleotidase: MOC_4646.
- Sulfite <=> Sulfate. Sulfite + H2O + 2 Ferricytochrome c <=> Sulfate + 2 Ferrocytochrome c + 2 H+ (R00528, EC 1.8.2.1). Catalysed by sulfite dehydrogenase (cytochrome) subunit B: MOC_4870; sulfite dehydrogenase (cytochrome) subunit A: MOC_1633, MOC_4869.
- Sulfite <=> Sulfate. Sulfite + Oxygen + H2O <=> Sulfate + Hydrogen peroxide (R00533, EC 1.8.3.1). Catalysed by sulfite oxidase: MOC_1641.
- O-Succinyl-L-homoserine + Hydrogen sulfide <=> L-Homocysteine + Succinate (R01288, EC 2.5.1.48). Catalysed by cystathionine gamma-synthase: metB (MOC_5078), MOC_5805.
- Hydrogen sulfide <=> Polysulfide. n Hydrogen sulfide + n Quinone <=> Polysulfide + n Hydroquinone (R10152, EC 1.8.5.4). Catalysed by sulfide:quinone oxidoreductase: MOC_3777.
- Thiosulfate <=> Sulfite. Thiosulfate + Cyanide ion <=> Sulfite + Thiocyanate (R01931, EC 2.8.1.1). Catalysed by thiosulfate/3-mercaptopyruvate sulfurtransferase: MOC_4345.
- Parapyruvate <=> Pyruvate. Parapyruvate <=> 2 Pyruvate (R00008, EC 4.1.3.17). Catalysed by 4-hydroxy-4-methyl-2-oxoglutarate aldolase: ligK (MOC_5209).
- D-Glucose 1-phosphate <=> UDP-glucose. UTP + D-Glucose 1-phosphate <=> Diphosphate + UDP-glucose (R00289, EC 2.7.7.9). Catalysed by UTP--glucose-1-phosphate uridylyltransferase: galU (MOC_0040).
- UDP-glucose <=> UDP-glucuronate. UDP-glucose + H2O + 2 NAD+ <=> UDP-glucuronate + 2 NADH + 2 H+ (R00286, EC 1.1.1.22). Catalysed by UDPglucose 6-dehydrogenase: MOC_1168.
- 4-Carboxy-4-hydroxy-2-oxoadipate <=> Pyruvate + Oxaloacetate. 4-Carboxy-4-hydroxy-2-oxoadipate <=> Oxaloacetate + Pyruvate (R00350, EC 4.1.3.17). Catalysed by 4-hydroxy-4-methyl-2-oxoglutarate aldolase: ligK.
- O-Phospho-L-serine <=> L-Serine. O-Phospho-L-serine + H2O <=> L-Serine + Orthophosphate (R00582, EC 3.1.3.3). Catalysed by phosphoserine phosphatase: serB (MOC_5189).
- Ethanol <=> Acetaldehyde. Ethanol + NAD+ <=> Acetaldehyde + NADH + H+ (R00754, EC 1.1.1.1). Catalysed by S-(hydroxymethyl)glutathione dehydrogenase / alcohol dehydrogenase: MOC_0294; alcohol dehydrogenase, propanol-preferring: MOC_4605.
- D-Fructose 1-phosphate <=> Glycerone phosphate. D-Fructose 1-phosphate <=> Glycerone phosphate + D-Glyceraldehyde (R02568, EC 4.1.2.13). Catalysed by fructose-bisphosphate aldolase, class II: fba; fructose-bisphosphate aldolase, class I: MOC_1334.
- alpha-D-Glucose <=> beta-D-Glucose (R01602, EC 5.1.3.3). Catalysed by aldose 1-epimerase: MOC_1682, MOC_4817.
- beta-D-Glucose <=> D-Glucono-1,5-lactone. beta-D-Glucose + NAD+ <=> D-Glucono-1,5-lactone + NADH + H+ (R01520, EC 1.1.1.47). Catalysed by glucose 1-dehydrogenase: MOC_2159.
- D-Glucono-1,5-lactone <=> D-Gluconic acid. D-Glucono-1,5-lactone + H2O <=> D-Gluconic acid (R01519, EC 3.1.1.17). Catalysed by gluconolactonase: MOC_0760, MOC_2521, MOC_5990, MOC_6015.
- beta-D-Glucose <=> D-Glucono-1,5-lactone. beta-D-Glucose + NADP+ <=> D-Glucono-1,5-lactone + NADPH + H+ (R01521, EC 1.1.1.47). Catalysed by glucose 1-dehydrogenase: MOC_2159.
- beta-D-Glucose <=> beta-D-Glucose 6-phosphate. ATP + beta-D-Glucose <=> ADP + beta-D-Glucose 6-phosphate (R01600, EC 2.7.1.2). Catalysed by glucokinase: MOC_6072.
- alpha-D-Glucose <=> alpha-D-Glucose 6-phosphate. ATP + alpha-D-Glucose <=> ADP + alpha-D-Glucose 6-phosphate (R01786, EC 2.7.1.2). Catalysed by glucokinase: MOC_6072.
- D-Glucose 1-phosphate <=> alpha-D-Glucose 6-phosphate (R00959, EC 5.4.2.2). Catalysed by phosphoglucomutase: MOC_2141.
- Benzoyl phosphate <=> Benzoate. Benzoyl phosphate + H2O <=> Benzoate + Orthophosphate (R01421, EC 3.6.1.7). Catalysed by acylphosphatase: MOC_3112.
- Pyridoxine <=> Pyridoxal. Pyridoxine + NADP+ <=> Pyridoxal + NADPH + H+ (R01708, EC 1.1.1.65). Catalysed by pyridoxine 4-dehydrogenase: MOC_2343.
- Pyridoxamine <=> Pyridoxal. Pyridoxamine + H2O + Oxygen <=> Pyridoxal + Ammonia + Hydrogen peroxide (R01710, EC 1.4.3.5). Catalysed by pyridoxamine 5'-phosphate oxidase: MOC_2570, pdxH (MOC_4506).
- Pyridoxine <=> Pyridoxal. Pyridoxine + Oxygen <=> Pyridoxal + Hydrogen peroxide (R01711, EC 1.4.3.5). Catalysed by pyridoxamine 5'-phosphate oxidase: MOC_2570, pdxH.
- L-Homoserine <=> O-Phospho-L-homoserine. ATP + L-Homoserine <=> ADP + O-Phospho-L-homoserine (R01771, EC 2.7.1.39). Catalysed by homoserine kinase type II: thrB (MOC_4975).
- O-Phospho-L-homoserine <=> L-Threonine. O-Phospho-L-homoserine + H2O <=> L-Threonine + Orthophosphate (R01466, EC 4.2.3.1). Catalysed by threonine synthase: MOC_1919, thrC (MOC_1967).
- L-Threonine <=> Glycine. L-Threonine <=> Glycine + Acetaldehyde (R00751, EC 4.1.2.48). Catalysed by threonine aldolase: MOC_0009, MOC_6118.
- L-Homoserine <=> L-Aspartate 4-semialdehyde. L-Homoserine + NAD+ <=> L-Aspartate 4-semialdehyde + NADH + H+ (R01773, EC 1.1.1.3). Catalysed by homoserine dehydrogenase: MOC_3286.
- L-Homoserine <=> L-Aspartate 4-semialdehyde. L-Homoserine + NADP+ <=> L-Aspartate 4-semialdehyde + NADPH + H+ (R01775, EC 1.1.1.3). Catalysed by homoserine dehydrogenase: MOC_3286.
- L-Homoserine <=> O-Succinyl-L-homoserine. Succinyl-CoA + L-Homoserine <=> CoA + O-Succinyl-L-homoserine (R01777, EC 2.3.1.46). Catalysed by homoserine O-acetyltransferase/O-succinyltransferase: MOC_0450, metX (MOC_2284), MOC_6084.
- 2,4-Diketo-3-deoxy-L-fuconate <=> (S)-Lactate. 2,4-Diketo-3-deoxy-L-fuconate + H2O <=> (S)-Lactate + Pyruvate (R10691, EC 3.7.1.26). Catalysed by 2,4-didehydro-3-deoxy-L-rhamnonate hydrolase: MOC_5775.
- (4R,7R)-4-Isopropenyl-7-methyl-2-oxo-oxepanone <=> (3R)-6-Hydroxy-3-isopropenyl-heptanoate. (4R,7R)-4-Isopropenyl-7-methyl-2-oxo-oxepanone + H2O <=> (3R)-6-Hydroxy-3-isopropenyl-heptanoate (R06390, EC 3.1.1.83). Catalysed by epsilon-lactone hydrolase: MOC_1055, MOC_6028.
- epsilon-Caprolactone <=> 6-Hydroxyhexanoic acid. epsilon-Caprolactone + H2O <=> 6-Hydroxyhexanoic acid (R03751, EC 3.1.1.17, 3.1.1.83). Catalysed by gluconolactonase: MOC_0760, MOC_2521, MOC_5990, MOC_6015; epsilon-lactone hydrolase: MOC_1055, MOC_6028.
- N-Succinyl-LL-2,6-diaminoheptanedioate <=> LL-2,6-Diaminoheptanedioate. N-Succinyl-LL-2,6-diaminoheptanedioate + H2O <=> Succinate + LL-2,6-Diaminoheptanedioate (R02734, EC 3.5.1.18). Catalysed by succinyl-diaminopimelate desuccinylase: dapE (MOC_3533).
- LL-2,6-Diaminoheptanedioate <=> meso-2,6-Diaminoheptanedioate (R02735, EC 5.1.1.7). Catalysed by diaminopimelate epimerase: dapF (MOC_5903).
- meso-2,6-Diaminoheptanedioate <=> L-Lysine. meso-2,6-Diaminoheptanedioate <=> L-Lysine + CO2 (R00451, EC 4.1.1.20). Catalysed by diaminopimelate decarboxylase: lysA (MOC_4652).
- L-Fuculose 1-phosphate <=> (S)-Lactaldehyde + Glycerone phosphate. L-Fuculose 1-phosphate <=> Glycerone phosphate + (S)-Lactaldehyde (R02262, EC 4.1.2.17). Catalysed by L-fuculose-phosphate aldolase: MOC_3154.
- D-Fructose <=> D-Fructose 1-phosphate. Protein N(pi)-phospho-L-histidine + D-Fructose <=> Protein histidine + D-Fructose 1-phosphate (R03232, EC 2.7.1.202). Catalysed by fructose PTS system EIIBC or EIIC component: MOC_5506.
- 2-Carboxy-2,5-dihydro-5-oxofuran-2-acetate <=> 2-Oxo-2,3-dihydrofuran-5-acetate. 2-Carboxy-2,5-dihydro-5-oxofuran-2-acetate <=> 2-Oxo-2,3-dihydrofuran-5-acetate + CO2 (R03470, EC 4.1.1.44). Catalysed by 4-carboxymuconolactone decarboxylase: MOC_0425, MOC_0757, MOC_4546, MOC_5493.
- 3-Hydroxy-3-(4-methylpent-3-en-1-yl)glutaryl-CoA <=> 7-Methyl-3-oxo-6-octenoyl-CoA. 3-Hydroxy-3-(4-methylpent-3-en-1-yl)glutaryl-CoA <=> 7-Methyl-3-oxo-6-octenoyl-CoA + Acetate (R08090, EC 4.1.3.4). Catalysed by hydroxymethylglutaryl-CoA lyase: MOC_4420.
- 7-Methyl-3-oxo-6-octenoyl-CoA <=> 5-Methylhex-4-enoyl-CoA + Acetyl-CoA. 7-Methyl-3-oxo-6-octenoyl-CoA + CoA <=> 5-Methylhex-4-enoyl-CoA + Acetyl-CoA (R08091, EC 2.3.1.16). Catalysed by acetyl-CoA acyltransferase: MOC_3766.
- (2E)-5-Methylhexa-2,4-dienoyl-CoA <=> 3-Hydroxy-5-methylhex-4-enoyl-CoA. (2E)-5-Methylhexa-2,4-dienoyl-CoA + H2O <=> 3-Hydroxy-5-methylhex-4-enoyl-CoA (R08093, EC 4.2.1.17). Catalysed by enoyl-CoA hydratase: MOC_4329; 3-hydroxyacyl-CoA dehydrogenase / enoyl-CoA hydratase / 3-hydroxybutyryl-CoA epimerase: MOC_0005.
- 3-Hydroxy-5-methylhex-4-enoyl-CoA <=> 5-Methyl-3-oxo-4-hexenoyl-CoA. 3-Hydroxy-5-methylhex-4-enoyl-CoA + NAD+ <=> 5-Methyl-3-oxo-4-hexenoyl-CoA + NADH + H+ (R08094, EC 1.1.1.35). Catalysed by 3-hydroxyacyl-CoA dehydrogenase / enoyl-CoA hydratase / 3-hydroxybutyryl-CoA epimerase: MOC_0005.
- 5-Methyl-3-oxo-4-hexenoyl-CoA <=> 3-Methylcrotonyl-CoA. 5-Methyl-3-oxo-4-hexenoyl-CoA + CoA <=> 3-Methylcrotonyl-CoA + Acetyl-CoA (R08095, EC 2.3.1.16). Catalysed by acetyl-CoA acyltransferase: MOC_3766.
- 4-Hydroxyphenylglyoxylate <=> 4-Hydroxybenzaldehyde. 4-Hydroxyphenylglyoxylate <=> 4-Hydroxybenzaldehyde + CO2 (R02672, EC 4.1.1.7). Catalysed by benzoylformate decarboxylase: MOC_2003.
- O-Phospho-L-serine <=> 3-Phosphonooxypyruvate. O-Phospho-L-serine + 2-Oxoglutarate <=> 3-Phosphonooxypyruvate + L-Glutamate (R04173, EC 2.6.1.52). Catalysed by phosphoserine aminotransferase: MOC_4148.
- 2,3,4,5-Tetrahydrodipicolinate <=> (2S,4S)-4-Hydroxy-2,3,4,5-tetrahydrodipicolinate. 2,3,4,5-Tetrahydrodipicolinate + NAD+ + H2O <=> (2S,4S)-4-Hydroxy-2,3,4,5-tetrahydrodipicolinate + NADH + H+ (R04198, EC 1.17.1.8). Catalysed by 4-hydroxy-tetrahydrodipicolinate reductase: dapB (MOC_0116).
- 2,3,4,5-Tetrahydrodipicolinate <=> (2S,4S)-4-Hydroxy-2,3,4,5-tetrahydrodipicolinate. 2,3,4,5-Tetrahydrodipicolinate + NADP+ + H2O <=> (2S,4S)-4-Hydroxy-2,3,4,5-tetrahydrodipicolinate + NADPH + H+ (R04199, EC 1.17.1.8). Catalysed by 4-hydroxy-tetrahydrodipicolinate reductase: dapB.
- Protoanemonin <=> cis-Acetylacrylate. Protoanemonin + H2O <=> cis-Acetylacrylate (R05510, EC 3.1.1.45). Catalysed by carboxymethylenebutenolidase: MOC_3100.
- 2-Pyrone-4,6-dicarboxylate <=> (1E)-4-Oxobut-1-ene-1,2,4-tricarboxylate. 2-Pyrone-4,6-dicarboxylate + H2O <=> (1E)-4-Oxobut-1-ene-1,2,4-tricarboxylate (R04277, EC 3.1.1.57). Catalysed by 2-pyrone-4,6-dicarboxylate lactonase: MOC_1297.
- 2,3,4,5-Tetrahydrodipicolinate <=> N-Succinyl-2-L-amino-6-oxoheptanedioate. Succinyl-CoA + 2,3,4,5-Tetrahydrodipicolinate + H2O <=> CoA + N-Succinyl-2-L-amino-6-oxoheptanedioate (R04365, EC 2.3.1.117). Catalysed by 2,3,4,5-tetrahydropyridine-2,6-dicarboxylate N-succinyltransferase: dapD (MOC_4806).
- N-Succinyl-LL-2,6-diaminoheptanedioate <=> N-Succinyl-2-L-amino-6-oxoheptanedioate. N-Succinyl-LL-2,6-diaminoheptanedioate + 2-Oxoglutarate <=> N-Succinyl-2-L-amino-6-oxoheptanedioate + L-Glutamate (R04475, EC 2.6.1.17). Catalysed by acetylornithine/N-succinyldiaminopimelate aminotransferase: MOC_2744; N-succinyldiaminopimelate aminotransferase: MOC_4985.
- cis-4-Carboxymethylenebut-2-en-4-olide <=> 2-Maleylacetate. cis-4-Carboxymethylenebut-2-en-4-olide + H2O <=> 2-Maleylacetate (R03893, EC 3.1.1.45). Catalysed by carboxymethylenebutenolidase: MOC_3100.
- Ethanol <=> Acetaldehyde. Ethanol + 2 Ferricytochrome c <=> 2 Ferrocytochrome c + Acetaldehyde + 2 H+ (R05198, EC 1.1.2.8). Catalysed by alcohol dehydrogenase (cytochrome c): MOC_1019, MOC_2847.
- 2-Chloroethanol <=> Chloroacetaldehyde. 2-Chloroethanol + 2 Ferricytochrome c <=> Chloroacetaldehyde + 2 Ferrocytochrome c + 2 H+ (R05285, EC 1.1.2.8). Catalysed by alcohol dehydrogenase (cytochrome c): MOC_1019, MOC_2847.
- Chloroacetaldehyde <=> Chloroacetic acid. Chloroacetaldehyde + NAD+ + H2O <=> Chloroacetic acid + NADH + H+ (R05286, EC 1.2.1.3). Catalysed by aldehyde dehydrogenase (NAD+): MOC_5534.
- Chloroacetic acid <=> Glycolate. Chloroacetic acid + H2O <=> Glycolate + Hydrochloric acid (R05287, EC 3.8.1.2, 3.8.1.3). Catalysed by 2-haloacid dehalogenase: dehII (MOC_2977), MOC_5159, MOC_5899; haloacetate dehalogenase: MOC_2053.
- 2-Chloroethanol <=> Chloroacetaldehyde. 2-Chloroethanol + 2 Ferricytochrome cL <=> Chloroacetaldehyde + 2 Ferrocytochrome cL + 2 H+ (R09128, EC 1.1.2.7). Catalysed by methanol dehydrogenase (cytochrome c) subunit 1: mxaF; methanol dehydrogenase (cytochrome c) subunit 2: MOC_4859.
- trans-3-Chloro-2-propene-1-ol <=> trans-3-Chloroallyl aldehyde. trans-3-Chloro-2-propene-1-ol + NAD+ <=> trans-3-Chloroallyl aldehyde + NADH + H+ (R05233, EC 1.1.1.1). Catalysed by S-(hydroxymethyl)glutathione dehydrogenase / alcohol dehydrogenase: MOC_0294; alcohol dehydrogenase, propanol-preferring: MOC_4605.
- trans-3-Chloroallyl aldehyde <=> trans-3-Chloroacrylic acid. trans-3-Chloroallyl aldehyde + H2O <=> trans-3-Chloroacrylic acid + 2 H+ (R05237, EC 1.2.1.3). Catalysed by aldehyde dehydrogenase (NAD+): MOC_5534.
- cis-3-Chloro-2-propene-1-ol <=> cis-3-Chloroallyl aldehyde. cis-3-Chloro-2-propene-1-ol + NAD+ <=> cis-3-Chloroallyl aldehyde + NADH + H+ (R05234, EC 1.1.1.1). Catalysed by S-(hydroxymethyl)glutathione dehydrogenase / alcohol dehydrogenase: MOC_0294; alcohol dehydrogenase, propanol-preferring: MOC_4605.
- cis-3-Chloroallyl aldehyde <=> cis-3-Chloroacrylic acid. cis-3-Chloroallyl aldehyde + H2O <=> cis-3-Chloroacrylic acid + 2 H+ (R05238, EC 1.2.1.3). Catalysed by aldehyde dehydrogenase (NAD+): MOC_5534.
- Benzoylacetyl-CoA <=> Benzoyl-CoA. Benzoylacetyl-CoA + CoA <=> Benzoyl-CoA + Acetyl-CoA (R05506, EC 2.3.1.16). Catalysed by acetyl-CoA acyltransferase: MOC_3766.
- 3-(3-Hydroxyphenyl)propanoic acid <=> 3-(2,3-Dihydroxyphenyl)propanoate. 3-(3-Hydroxyphenyl)propanoic acid + Oxygen + NADH + H+ <=> 3-(2,3-Dihydroxyphenyl)propanoate + H2O + NAD+ (R06786, EC 1.14.13.127). Catalysed by 3-(3-hydroxy-phenyl)propionate hydroxylase: MOC_3589.
- Phenylpropanoate <=> cis-3-(Carboxy-ethyl)-3,5-cyclo-hexadiene-1,2-diol. Phenylpropanoate + Oxygen + NADH + H+ <=> cis-3-(Carboxy-ethyl)-3,5-cyclo-hexadiene-1,2-diol + NAD+ (R06782, EC 1.14.12.19). Catalysed by 3-phenylpropionate/trans-cinnamate dioxygenase ferredoxin reductase component: MOC_2232, MOC_4083; 3-phenylpropionate/trans-cinnamate dioxygenase ferredoxin component: MOC_3741.
- Lactoyl-CoA <=> (S)-Lactate. Lactoyl-CoA + Acetate <=> (S)-Lactate + Acetyl-CoA (R05508, EC 2.8.3.1). Catalysed by propionate CoA-transferase: MOC_0339, MOC_2838.
- cis-2-Chloro-4-carboxymethylenebut-2-en-1,4-olide <=> 2-Chloromaleylacetate. cis-2-Chloro-4-carboxymethylenebut-2-en-1,4-olide + H2O <=> 2-Chloromaleylacetate (R05511, EC 3.1.1.45). Catalysed by carboxymethylenebutenolidase: MOC_3100.
- trans-4-Carboxymethylenebut-2-en-4-olide <=> 2-Maleylacetate. trans-4-Carboxymethylenebut-2-en-4-olide + H2O <=> 2-Maleylacetate (R06838, EC 3.1.1.45). Catalysed by carboxymethylenebutenolidase: MOC_3100.
- Cyanuric acid <=> 1-Carboxybiuret. Cyanuric acid + H2O <=> 1-Carboxybiuret (R12332, EC 3.5.2.15). Catalysed by cyanuric acid amidohydrolase: MOC_0480.
- 1-Carboxybiuret <=> Urea-1,3-dicarboxylate. 1-Carboxybiuret + H2O <=> Urea-1,3-dicarboxylate + Ammonia (R12333, EC 3.5.1.131). Catalysed by 1-carboxybiuret hydrolase: MOC_0819.
- Urea-1-carboxylate <=> CO2. Urea-1-carboxylate + H2O <=> 2 CO2 + 2 Ammonia (R00005, EC 3.5.1.54). Catalysed by allophanate hydrolase: atzF (MOC_0456).
- N-Cyclohexylformamide <=> Cyclohexyl isocyanide. N-Cyclohexylformamide <=> Cyclohexyl isocyanide + H2O (R05771, EC 4.2.1.103). Catalysed by cyclohexyl-isocyanide hydratase: MOC_2046, MOC_3899.
- (4S,7R)-4-Isopropenyl-7-methyl-2-oxo-oxepanone <=> (3S)-6-Hydroxy-3-isopropenyl-heptanoate. (4S,7R)-4-Isopropenyl-7-methyl-2-oxo-oxepanone + H2O <=> (3S)-6-Hydroxy-3-isopropenyl-heptanoate (R06392, EC 3.1.1.83). Catalysed by epsilon-lactone hydrolase: MOC_1055, MOC_6028.
- 2,5-Dichloro-carboxymethylenebut-2-en-4-olide <=> 2,5-Dichloro-4-oxohex-2-enedioate. 2,5-Dichloro-carboxymethylenebut-2-en-4-olide + H2O <=> 2,5-Dichloro-4-oxohex-2-enedioate (R06835, EC 3.1.1.45). Catalysed by carboxymethylenebutenolidase: MOC_3100.
- 1-Hydroxymethylnaphthalene <=> 1-Naphthaldehyde. 1-Hydroxymethylnaphthalene + NAD+ <=> 1-Naphthaldehyde + NADH + H+ (R06917, EC 1.1.1.1). Catalysed by S-(hydroxymethyl)glutathione dehydrogenase / alcohol dehydrogenase: MOC_0294; alcohol dehydrogenase, propanol-preferring: MOC_4605.
- (2-Naphthyl)methanol <=> 2-Naphthaldehyde. (2-Naphthyl)methanol + NAD+ <=> 2-Naphthaldehyde + NADH + H+ (R06927, EC 1.1.1.1). Catalysed by S-(hydroxymethyl)glutathione dehydrogenase / alcohol dehydrogenase: MOC_0294; alcohol dehydrogenase, propanol-preferring: MOC_4605.
- Phenylacetonitrile <=> 2-Phenylacetamide. Phenylacetonitrile + H2O <=> 2-Phenylacetamide (R07854, EC 4.2.1.84). Catalysed by nitrile hydratase subunit alpha: MOC_1118; nitrile hydratase subunit beta: MOC_1119.
- 2-Phenylacetamide <=> Phenylacetic acid. 2-Phenylacetamide + H2O <=> Phenylacetic acid + Ammonia (R02540, EC 3.5.1.4). Catalysed by amidase: MOC_0444, MOC_1109, MOC_3832, MOC_5482, MOC_5886, MOC_6081.
- Phenylacetonitrile <=> Phenylacetic acid. Phenylacetonitrile + 2 H2O <=> Phenylacetic acid + Ammonia (R07855, EC 3.5.5.1). Catalysed by nitrilase: MOC_3691.
- alpha-Oxo-benzeneacetic acid <=> Benzaldehyde. alpha-Oxo-benzeneacetic acid <=> Benzaldehyde + CO2 (R01764, EC 4.1.1.7). Catalysed by benzoylformate decarboxylase: MOC_2003.
- Bromoxynil <=> 3,5-Dibromo-4-hydroxybenzamide. Bromoxynil + H2O <=> 3,5-Dibromo-4-hydroxybenzamide (R07780, EC 4.2.1.84). Catalysed by nitrile hydratase subunit alpha: MOC_1118; nitrile hydratase subunit beta: MOC_1119.
- Benzonitrile <=> Benzoate. Benzonitrile + 2 H2O <=> Benzoate + Ammonia (R05591, EC 3.5.5.1). Catalysed by nitrilase: MOC_3691.
- Benzonitrile <=> Benzamide. Benzonitrile + H2O <=> Benzamide (R05596, EC 4.2.1.84). Catalysed by nitrile hydratase subunit alpha: MOC_1118; nitrile hydratase subunit beta: MOC_1119.
- Benzamide <=> Benzoate. Benzamide + H2O <=> Benzoate + Ammonia (R05590, EC 3.5.1.4). Catalysed by amidase: MOC_0444, MOC_1109, MOC_3832, MOC_5482, MOC_5886, MOC_6081.
- Trinitrotoluene <=> 4-Hydroxylamino-2,6-dinitrotoluene. Trinitrotoluene + 2 NADPH + 2 H+ <=> 4-Hydroxylamino-2,6-dinitrotoluene + 2 NADP+ + H2O (R08014, EC 1.-.-.-). Catalysed by N-ethylmaleimide reductase: MOC_4537.
- Trinitrotoluene <=> 4-Hydroxylamino-2,6-dinitrotoluene. Trinitrotoluene + 2 NADH + 2 H+ <=> 4-Hydroxylamino-2,6-dinitrotoluene + 2 NAD+ + H2O (R08017, EC 1.-.-.-). Catalysed by N-ethylmaleimide reductase: MOC_4537.
- Trinitrotoluene <=> 2-Hydroxylamino-4,6-dinitrotoluene. Trinitrotoluene + 2 NADH + 2 H+ <=> 2-Hydroxylamino-4,6-dinitrotoluene + 2 NAD+ + H2O (R08042, EC 1.-.-.-). Catalysed by N-ethylmaleimide reductase: MOC_4537.
- 5-Fluoromuconolactone <=> 2-Maleylacetate. 5-Fluoromuconolactone + H2O <=> 2-Maleylacetate + Hydrofluoric acid (R08120, EC 3.1.1.45). Catalysed by carboxymethylenebutenolidase: MOC_3100.
- 4-Fluoromuconolactone <=> 2-Maleylacetate. 4-Fluoromuconolactone + H2O <=> 2-Maleylacetate + Hydrofluoric acid (R08121, EC 3.1.1.45). Catalysed by carboxymethylenebutenolidase: MOC_3100.
- 2-Dehydro-3-deoxy-L-fuconate <=> 2,4-Diketo-3-deoxy-L-fuconate. 2-Dehydro-3-deoxy-L-fuconate + NAD+ <=> 2,4-Diketo-3-deoxy-L-fuconate + NADH + H+ (R10690, EC 1.1.1.434). Catalysed by 2-dehydro-3-deoxy-L-fuconate 4-dehydrogenase: MOC_5609.
- Ethanol <=> Acetaldehyde. Ethanol + 2 Ferricytochrome cL <=> Acetaldehyde + 2 Ferrocytochrome cL + 2 H+ (R09127, EC 1.1.2.7). Catalysed by methanol dehydrogenase (cytochrome c) subunit 1: mxaF; methanol dehydrogenase (cytochrome c) subunit 2: MOC_4859.
- 2,3,5-Trichlorodienelactone <=> 2,3,5-Trichloromaleylacetate. 2,3,5-Trichlorodienelactone + H2O <=> 2,3,5-Trichloromaleylacetate (R09136, EC 3.1.1.45). Catalysed by carboxymethylenebutenolidase: MOC_3100.
- 3-Chloro-2-methyldienelactone <=> 3-Chloro-2-methylmaleylacetate. 3-Chloro-2-methyldienelactone + H2O <=> 3-Chloro-2-methylmaleylacetate (R09220, EC 3.1.1.45). Catalysed by carboxymethylenebutenolidase: MOC_3100.
- 2-Chloro-5-methyl-cis-dienelactone <=> 2-Chloro-5-methylmaleylacetate. 2-Chloro-5-methyl-cis-dienelactone + H2O <=> 2-Chloro-5-methylmaleylacetate (R09222, EC 3.1.1.45). Catalysed by carboxymethylenebutenolidase: MOC_3100.
- D-erythro-3-Hydroxyaspartate <=> Glyoxylate + Glycine. D-erythro-3-Hydroxyaspartate <=> Glycine + Glyoxylate (R09718, EC 4.1.3.41). Catalysed by 3-hydroxy-D-aspartate aldolase: MOC_1918.
- Methanesulfonic acid <=> Sulfite. Methanesulfonic acid + Reduced FMN + Oxygen <=> FMN + Sulfite + H2O + Formaldehyde (R10206, EC 1.14.14.34, 1.14.14.5). Catalysed by FMN reductase: MOC_0941, msuE (MOC_1692); alkanesulfonate monooxygenase: MOC_0288, ssuD (MOC_1697).
- Furfural <=> 2-Furoate. Furfural + H2O + Oxygen <=> 2-Furoate + Hydrogen peroxide (R10212). Catalysed by 5-(hydroxymethyl)furfural/furfural oxidase: MOC_3629.
- 2-Furoate <=> 2-Furoyl-CoA. ATP + 2-Furoate + CoA <=> AMP + Diphosphate + 2-Furoyl-CoA (R02986, EC 6.2.1.31). Catalysed by 2-furoate---CoA ligase: MOC_3636.
- 2-Furoyl-CoA <=> S-(5-Hydroxy-2-furoyl)-CoA. 2-Furoyl-CoA + Acceptor + H2O <=> S-(5-Hydroxy-2-furoyl)-CoA + Reduced acceptor (R02987, EC 1.3.99.8). Catalysed by 2-furoyl-CoA dehydrogenase large subunit: MOC_3639; 2-furoyl-CoA dehydrogenase FAD binding subunit: MOC_3638; 2-furoyl-CoA dehydrogenase 2Fe-2S iron sulfur subunit: MOC_3637.
- 2-Oxoglutaryl-CoA <=> 2-Oxoglutarate. 2-Oxoglutaryl-CoA + H2O <=> 2-Oxoglutarate + CoA (R10210). Catalysed by 2-oxoglutaroyl-CoA hydrolase: MOC_3635.
- 5-Hydroxymethyl-2-furaldehyde <=> 2,5-Furandicarboxylate. 5-Hydroxymethyl-2-furaldehyde + 3 Oxygen + 2 H2O <=> 2,5-Furandicarboxylate + 3 Hydrogen peroxide (R10858, EC 1.1.3.47). Catalysed by 5-(hydroxymethyl)furfural/furfural oxidase: MOC_3629.
- 2,5-Furandicarboxylate <=> 2-Furoate. 2,5-Furandicarboxylate <=> 2-Furoate + CO2 (R10213). Catalysed by 2,5-furandicarboxylate decarboxylase 1: MOC_3630.
- Oxamate <=> Ammonia + Oxalate. Oxamate + H2O <=> Oxalate + Ammonia (R11617, EC 3.5.1.126). Catalysed by oxamate amidohydrolase: MOC_1083.
- 3,24-Dioxocholest-4-en-26-oyl-CoA <=> 3-Oxochol-4-en-24-oyl-CoA. 3,24-Dioxocholest-4-en-26-oyl-CoA + CoA <=> 3-Oxochol-4-en-24-oyl-CoA + Propanoyl-CoA (R13467, EC 2.3.1.16). Catalysed by acetyl-CoA acyltransferase: MOC_3766.
- 3,22-Dioxochol-4-en-24-oyl-CoA <=> 3-Oxopregnene-20-carboxyl-CoA. 3,22-Dioxochol-4-en-24-oyl-CoA + CoA <=> 3-Oxopregnene-20-carboxyl-CoA + Acetyl-CoA (R13471, EC 2.3.1.16). Catalysed by acetyl-CoA acyltransferase: MOC_3766.
- 3-[(3aS,4S,5R,7aS)-5-Hydroxy-7a-methyl-1-oxooctahydro-1H-inden-4-yl]-3-oxopropanoyl-CoA <=> (3aS,4S,5R,7aS)-5-Hydroxy-7a-methyl-1-oxooctahydro-1H-indene-4-carboxyl-CoA + Acetyl-CoA. 3-[(3aS,4S,5R,7aS)-5-Hydroxy-7a-methyl-1-oxooctahydro-1H-inden-4-yl]-3-oxopropanoyl-CoA + CoA <=> (3aS,4S,5R,7aS)-5-Hydroxy-7a-methyl-1-oxooctahydro-1H-indene-4-carboxyl-CoA + Acetyl-CoA (R13479, EC 2.3.1.16). Catalysed by acetyl-CoA acyltransferase: MOC_3766.
- 9-Carboxy-6-methyl-3,7-dioxononanoyl-CoA <=> 7-Carboxy-4-methyl-5-oxoheptanoyl-CoA. 9-Carboxy-6-methyl-3,7-dioxononanoyl-CoA + CoA <=> 7-Carboxy-4-methyl-5-oxoheptanoyl-CoA + Acetyl-CoA (R13483, EC 2.3.1.16). Catalysed by acetyl-CoA acyltransferase: MOC_3766.

Other genes on the map:
- MOC_2358: Ferredoxin [K04755]
- moxJ (MOC_4861): methanol oxidation protein MoxJ [K16254]
- moxG (MOC_4860): periplasmic cytochrome c(L) [K16255]
- mxaA (MOC_4856): MxaA protein [K16256]
- MOC_4855: von Willebrand factor type A [K16257]
- mxaK (MOC_4854): MxaK protein [K16258]
- MOC_4853: von Willebrand factor type A [K16259]
- mxaD (MOC_4852): MxaD protein [K16260]
- MOC_0024: Alkanesulfonate monooxygenase [K17228; EC 1.14.14.35]
- MOC_5882: protein of unassigned function [K27848; EC 2.3.1.318]

Modules complete in this genome:
- Formaldehyde assimilation, serine pathway (M00346)
- Pentose phosphate pathway (Pentose phosphate cycle) (M00004)
- Pentose phosphate pathway, oxidative phase, glucose-6P => ribulose-5P (M00006)
- Pentose phosphate pathway, non-oxidative phase, fructose-6P => ribose-5P (M00007)
- Entner-Doudoroff pathway, glucose-6P => glyceraldehyde-3P + pyruvate (M00008)
- Assimilatory sulfate reduction, sulfate => H2S (M00176)
- Assimilatory nitrate reduction, nitrate => ammonia (M00531)
- Phosphate acetyltransferase-acetate kinase pathway, acetyl-CoA => acetate (M00579)
- CAM (Crassulacean acid metabolism), dark (M00168)
- CAM (Crassulacean acid metabolism), light (M00169)
